Cardiolipin Biosynthesis CL(a-13:0/i-21:0/i-22:0/a-15:0) (SMP0048443, PW049349)

Organism: Homo sapiens
Category: Disease

Description:
Cardiolipin (CL) is an important component of the inner mitochondrial membrane where it constitutes about 20% of the total lipid composition. It is essential for the optimal function of numerous enzymes that are involved in mitochondrial energy metabolism. (Wikipedia) Cardiolipin biosynthesis occurs mainly in the mitochondria, but there also exists an alternative synthesis route for CDP-diacylglycerol that takes place in the endoplasmic reticulum. This second route may supplement this pathway. All membrane-localized enzymes are coloured dark green in the image. First, dihydroxyacetone phosphate (or glycerone phosphate) from glycolysis is used by the cytosolic enzyme glycerol-3-phosphate dehydrogenase [NAD(+)] to synthesize sn-glycerol 3-phosphate. Second, the mitochondrial outer membrane enzyme glycerol-3-phosphate acyltransferase esterifies an acyl-group to the sn-1 position of sn-glycerol 3-phosphate to form 1-acyl-sn-glycerol 3-phosphate (lysophosphatidic acid or LPA). Third, the enzyme 1-acyl-sn-glycerol-3-phosphate acyltransferase converts LPA into phosphatidic acid (PA or 1,2-diacyl-sn-glycerol 3-phosphate) by esterifying an acyl-group to the sn-2 position of the glycerol backbone. PA is then transferred to the inner mitochondrial membrane to continue cardiolipin synthesis. Fourth, magnesium-dependent phosphatidate cytidylyltransferase catalyzes the conversion of PA into CDP-diacylglycerol. Fifth, CDP-diacylglycerol--glycerol-3-phosphate 3-phosphatidyltransferase synthesizes phosphatidylglycerophosphate (PGP). Sixth, phosphatidylglycerophosphatase and protein-tyrosine phosphatase dephosphorylates PGP to form phosphatidylglycerol (PG). Last, cardiolipin synthase catalyzes the synthesis of cardiolipin by transferring a phosphatidyl group from a second CDP-diacylglycerol to PG. It requires a divalent metal cation cofactor. Newly synthesized cardiolipins undergo remodeling, a process carried out by the enzyme tafazzin. A mutated tafazzin gene disrupts this post-synthetic remodeling and causes Barth syndrome (BTHS), an X-linked human disease (PMID: 16973164). BTHS patients seem to lack acyl specificity and consequently, many potential cardiolipin species can exist (PMID: 16226238).

Reactions:
1. NADH + Dihydroxyacetone phosphate + Hydrogen Ion => NAD + Glycerol 3-phosphate; enzyme: Glycerol-3-phosphate dehydrogenase [NAD(+)], cytoplasmic (GPD1)
2. Anteisotridecanoyl-CoA + Glycerol 3-phosphate => Coenzyme A + LPA(a-13:0/0:0); enzyme: Glycerol-3-phosphate acyltransferase 1, mitochondrial (GPAM)
3. Isoheneicosanoyl-CoA + LPA(a-13:0/0:0) => Coenzyme A + PA(a-13:0/i-21:0); enzyme: 1-acyl-sn-glycerol-3-phosphate acyltransferase epsilon (AGPAT5)
4. Cytidine triphosphate + PA(a-13:0/i-21:0) => CDP-DG(a-13:0/i-21:0) + Pyrophosphate; enzyme: Phosphatidate cytidylyltransferase 2 (CDS2); EC 2.7.7.41
5. CDP-DG(a-13:0/i-21:0) + Glycerol 3-phosphate => Cytidine monophosphate + PGP(a-13:0/i-21:0); enzyme: CDP-diacylglycerol--glycerol-3-phosphate 3-phosphatidyltransferase, mitochondrial (PGS1); EC 2.7.8.5
6. PGP(a-13:0/i-21:0) + Water => PG(a-13:0/i-21:0) + Phosphate; enzyme: Phosphatidylglycerophosphatase and protein-tyrosine phosphatase 1 (PTPMT1)
7. PG(a-13:0/i-21:0) + CDP-DG(i-22:0/a-15:0) => Cytidine monophosphate + CL(a-13:0/i-21:0/i-22:0/a-15:0); enzyme: Cardiolipin synthase (CRLS1)

Linked pathways:
Glycolysis via Dihydroxyacetone phosphate

Proteins:
Phosphatidate cytidylyltransferase 2 (CDS2, O95674); Cardiolipin synthase (CRLS1, Q9UJA2); CDP-diacylglycerol--glycerol-3-phosphate 3-phosphatidyltransferase, mitochondrial (PGS1, Q32NB8); Glycerol-3-phosphate acyltransferase 1, mitochondrial (GPAM, Q9HCL2); Glycerol-3-phosphate dehydrogenase [NAD(+)], cytoplasmic (GPD1, P21695); Phosphatidylglycerophosphatase and protein-tyrosine phosphatase 1 (PTPMT1, Q8WUK0); 1-acyl-sn-glycerol-3-phosphate acyltransferase epsilon (AGPAT5, Q9NUQ2)

Metabolites:
Anteisotridecanoyl-CoA; CDP-DG(a-13:0/i-21:0); CDP-DG(i-22:0/a-15:0); CL(a-13:0/i-21:0/i-22:0/a-15:0); Coenzyme A; Cytidine monophosphate; Cytidine triphosphate; Dihydroxyacetone phosphate; Glycerol 3-phosphate; Hydrogen Ion; Isoheneicosanoyl-CoA; LPA(a-13:0/0:0); NAD; NADH; PA(a-13:0/i-21:0); PG(a-13:0/i-21:0); PGP(a-13:0/i-21:0); Phosphate; Pyrophosphate; Water

References:
PMID 16678169, PMID 21173190, PMID 22409430, PMID 18238778, PMID 16460752, PMID 24549054, PMID 7772607, PMID 14702039, PMID 17974005